One subsystem of AGORA2 Bacteroides pyogenes JCM 10003, a genome-scale metabolic model of Bacteroides pyogenes JCM 10003, version 2.01: 18 reactions and 13 genes.

1. Acetyl Coenzyme A Synthetase, EC 6.2.1.1
   Acetate + ATP + CoA => Acetyl-CoA + AMP + Diphosphate  (cytosol)

2. Enolase, EC 4.2.1.11
   D-Glycerate 2-phosphate <=> H2O + Phosphoenolpyruvate  (cytosol)
   Genes: JCM10003_RS07335

3. Pyruvate Kinase, EC 2.7.1.40
   ADP + H+ + Phosphoenolpyruvate => ATP + Pyruvate  (cytosol)
   Genes: JCM10003_RS07845

4. aldose 1-epimerase (glucose), reversible, EC 5.1.3.3
   beta D-glucose <=> D-glucose  (cytosol)
   Genes: JCM10003_RS05960

5. Hexokinase (D-Glucose:ATP), EC 2.7.1.1, 2.7.1.2
   ATP + D-glucose => ADP + D-Glucose 6-phosphate + H+  (cytosol)
   Genes: JCM10003_RS02660 or JCM10003_RS06115

6. Glucose-6-Phosphate Isomerase, EC 5.3.1.9
   D-Glucose 6-phosphate <=> D-Fructose 6-phosphate  (cytosol)

7. Phosphofructokinase, EC 2.7.1.11
   ATP + D-Fructose 6-phosphate => ADP + D-Fructose 1,6-bisphosphate + H+  (cytosol)
   Genes: JCM10003_RS11075

8. Fructose-Bisphosphate Aldolase, EC 4.1.2.13
   D-Fructose 1,6-bisphosphate <=> Dihydroxyacetone phosphate + Glyceraldehyde 3-phosphate  (cytosol)
   Genes: JCM10003_RS03390

9. Triose-Phosphate Isomerase, EC 5.3.1.1
   Dihydroxyacetone phosphate <=> Glyceraldehyde 3-phosphate  (cytosol)
   Genes: JCM10003_RS04840

10. Glyceraldehyde-3-Phosphate Dehydrogenase, EC 1.2.1.12, 1.2.1.59
   Glyceraldehyde 3-phosphate + NAD+ + phosphate <=> 3-Phospho-D-glyceroyl phosphate + H+ + NADH  (cytosol)

11. Phosphoglycerate Kinase, EC 2.7.2.3
   3-Phospho-D-glycerate + ATP <=> 3-Phospho-D-glyceroyl phosphate + ADP  (cytosol)
   Genes: JCM10003_RS12075

12. Fructose-Bisphosphatase, EC 3.1.3.11
   D-Fructose 1,6-bisphosphate + H2O => D-Fructose 6-phosphate + phosphate  (cytosol)
   Genes: JCM10003_RS05395

13. Phosphoglucomutase, EC 5.4.2.2, 5.4.2.5, 5.4.2.8
   D-Glucose 1-phosphate <=> D-Glucose 6-phosphate  (cytosol)

14. ATPD-glucose 6-phosphotransferase, EC 2.7.1.1
   ATP + beta D-glucose => ADP + beta-D-glucose 6-phosphate + H+  (cytosol)
   Genes: JCM10003_RS06115 or JCM10003_RS02660

15. phosphoglucomutase, EC 5.4.2.2
   beta D-Glucose 1-phosphate <=> beta-D-glucose 6-phosphate  (cytosol)
   Genes: JCM10003_RS08695

16. pyruvate dehydrogenase (dihydrolipoamide dehydrogenase), EC 1.8.1.4
   dihydrolipoamide + NAD+ => H+ + lipoamide + NADH  (cytosol)
   Genes: JCM10003_RS13440

17. Phosphofructokinase, EC 2.7.1.11
   ATP + D-Tagatose 6-phosphate => ADP + H+ + D-Tagatose 1,6-biphosphate  (cytosol)
   Genes: JCM10003_RS11075

18. Phosphoglycerate Mutase, EC 5.4.2.1, 5.4.2.11, 5.4.2.12
   D-Glycerate 2-phosphate <=> 3-Phospho-D-glycerate  (cytosol)
   Genes: JCM10003_RS06390

Subsystem: Glycolysis/gluconeogenesis